A KEGG organism pathway
Organism: Bacteroides fragilis BOB25 (Prokaryotes > Bacteria > Bacteroidota > Bacteroides)
The steps and any description are KEGG's general ones. This genome's genes are matched to them by orthology.

Reactions:
  1D-myo-Inositol 3-phosphate => myo-Inositol. 1D-myo-Inositol 3-phosphate + H2O <=> myo-Inositol + Orthophosphate (R01187, EC 3.1.3.25). Catalysed by myo-inositol-1(or 4)-monophosphatase: VU15_20335.
  1-Phosphatidyl-D-myo-inositol => Inositol 1-phosphate. 1-Phosphatidyl-D-myo-inositol + H2O <=> Inositol 1-phosphate + 1,2-Diacyl-sn-glycerol (R03332, EC 4.6.1.13). Catalysed by 1-phosphatidylinositol phosphodiesterase: VU15_07445.
  Inositol 1-phosphate => myo-Inositol. Inositol 1-phosphate + H2O <=> myo-Inositol + Orthophosphate (R01185, EC 3.1.3.25). Catalysed by myo-inositol-1(or 4)-monophosphatase: VU15_20335.
  Glycerone phosphate => D-Glyceraldehyde 3-phosphate. D-Glyceraldehyde 3-phosphate <=> Glycerone phosphate (R01015, EC 5.3.1.1). Catalysed by triosephosphate isomerase (TIM): VU15_17745.
  myo-Inositol 4-phosphate => myo-Inositol. myo-Inositol 4-phosphate + H2O <=> myo-Inositol + Orthophosphate (R01186, EC 3.1.3.25). Catalysed by myo-inositol-1(or 4)-monophosphatase: VU15_20335.

Name of this pathway: Inositol phosphate metabolism - Bacteroides fragilis BOB25
KEGG pathway bfb00562
Class: Metabolism > Carbohydrate metabolism
